SRR9205753.asm1 (Gibbons-Lab/2021_microbiome_course_data): Valine, leucine and isoleucine degradation
Organism: an organism or community that the file does not name
8 reactions and 9 genes.
The model file names no subsystems; reactions are grouped by the subsystem or pathway that their identifiers have in BiGG, VMH, KEGG or MetaCyc, so a group may be only a fragment of its pathway.

1. 2 Methylprop 2 enoyl CoA  2 Methylbut 2 enoyl CoA, EC 4.2.1.17
   Trans-2-Methylbut-2-enoyl-CoA + H2O → (S)-3-Hydroxy-2-methylbutyryl-CoA  (cytosol)
   Genes: k141_30_49
   Rhea 31119, 31120; KEGG R04204; MetaNetX MNXR97894

2. 3 hydroxyacyl CoA dehydrogenase  2 Methylacetoacetyl CoA, EC 1.1.1.178, 1.1.1.35
   (S)-3-Hydroxy-2-methylbutyryl-CoA + NAD+ ⇌ 2-Methyl-3-acetoacetyl-CoA + H+ + NADH  (cytosol)
   Genes: k141_124_433
   Rhea 13281, 13282; KEGG R04203; MetaNetX MNXR100550

3. 2-Methylacetyl-CoA thiolase, EC 2.3.1.16, 2.3.1.9
   2-Methyl-3-acetoacetyl-CoA + CoA → Acetyl-CoA + Propanoyl-CoA  (cytosol)
   Rhea 30719, 30720; KEGG R00927; MetaNetX MNXR95195

4. Methylcrotonoyl-CoA carboxylase, EC 6.4.1.4
   3-Methylbut-2-enoyl-CoA + ATP + Bicarbonate → 3-Methylglutaconyl-CoA + ADP + H+ + Phosphate  (cytosol)
   Genes: (k141_118_6 and k141_133_39) or (k141_118_6 and k141_47_104)
   KEGG R04138; MetaNetX MNXR101411

5. Methylglutaconyl-CoA hydratase, EC 4.2.1.18
   3-Methylglutaconyl-CoA + H2O ⇌ Hydroxymethylglutaryl CoA  (cytosol)
   MetaNetX MNXR101513

6. 2-oxoisovalerate dehydrogenase (acylating; 4-methyl-2-oxopentaoate), EC 1.2.1.25
   4-Methyl-2-oxopentanoate + CoA + NAD+ ⇌ CO2 + Isovaleryl-CoA + NADH  (cytosol)
   Genes: (k141_121_202 and k141_42_31) or (k141_42_31 and k141_42_32) or (k141_42_31 and k141_7_3) or (k141_121_202 and k141_42_31 and k141_42_32) or (k141_42_31 and k141_42_32 and k141_7_3)
   Rhea 25177, 25178; KEGG R01651; MetaNetX MNXR102172

7. 2-oxoisovalerate dehydrogenase (acylating; 3-methyl-2-oxobutanoate), EC 1.2.1.25
   3-Methyl-2-oxobutanoate + CoA + NAD+ → CO2 + Isobutyryl-CoA + NADH  (cytosol)
   Genes: (k141_121_202 and k141_42_31) or (k141_42_31 and k141_42_32) or (k141_42_31 and k141_7_3) or (k141_121_202 and k141_42_31 and k141_42_32) or (k141_42_31 and k141_42_32 and k141_7_3)
   Rhea 13997, 13998; KEGG R01210; MetaNetX MNXR102173

8. 2-oxoisovalerate dehydrogenase (acylating; 3-methyl-2-oxopentanoate), EC 1.2.1.25
   (S)-3-Methyl-2-oxopentanoate + CoA + NAD+ → 2-Methylbutanoyl-CoA + CO2 + NADH  (cytosol)
   Genes: (k141_121_202 and k141_42_31) or (k141_42_31 and k141_42_32) or (k141_42_31 and k141_7_3) or (k141_121_202 and k141_42_31 and k141_42_32) or (k141_42_31 and k141_42_32 and k141_7_3)
   Rhea 30907, 30908; MetaNetX MNXR102174